One subsystem of EMBL GEMs Nigerium massiliense SIT5, a genome-scale metabolic model of Nigerium massiliense SIT5: 5 reactions and 3 genes.
The model file names no subsystems; reactions are grouped by the subsystem or pathway that their identifiers have in BiGG, VMH, KEGG or MetaCyc, so a group may be only a fragment of its pathway.

- O2 + 3,4-Dihydroxybenzoate → 2 H+ + Cis,cis-Butadiene-1,2,4-tricarboxylate in the cytosol. Protocatechuate 3 4 dioxygenase (EC 1.13.11.3), no gene assigned.
- H+ + Cis,cis-Butadiene-1,2,4-tricarboxylate → 4-Carboxymuconolactone in the cytosol. MUCCY kt (EC 5.5.1.2), encoded by WP_040162472.1.
- H+ + 4-Carboxymuconolactone → CO2 + 5-Oxo-4,5-dihydrofuran-2-acetate in the cytosol. 4CMLCL kt (EC 4.1.1.44), encoded by WP_040159596.1.
- H2O + 5-Oxo-4,5-dihydrofuran-2-acetate → H+ + 3-Oxoadipate in the cytosol. 3-oxoadipate enol-lactone hydrolase (EC 3.1.1.24), encoded by WP_052462271.1.
- Succinyl-CoA + 3-Oxoadipate → 3-Oxoadipyl-CoA + Succinate in the cytosol. 3-oxoadipate CoA-transferase (EC 2.8.3.6), no gene assigned.

Subsystem: Aromatic Compounds Degradation, B Ketoadipate pathway